Metabolic pathways - Vibrio kanaloae (part 5 of 8)
KEGG pathway vka01100
Organism: Vibrio kanaloae (Prokaryotes > Bacteria > other Gammaproteobacteria > Vibrio)
Projected from a reference pathway through KEGG orthologs, so not all of it need apply to this organism.

C5 isoprenoid biosynthesis, non-mevalonate pathway (module M00096, partly present)
Step 2: 1-Deoxy-D-xylulose 5-phosphate <=> 2-C-Methyl-D-erythritol 4-phosphate. 2-C-Methyl-D-erythritol 4-phosphate + NADP+ <=> 1-Deoxy-D-xylulose 5-phosphate + NADPH + H+ (R05688, EC 1.1.1.267). Catalysed by 1-deoxy-D-xylulose-5-phosphate reductoisomerase: ispC (BTD91_02780).
Step 3: 2-C-Methyl-D-erythritol 4-phosphate <=> 4-(Cytidine 5'-diphospho)-2-C-methyl-D-erythritol. 2-C-Methyl-D-erythritol 4-phosphate + CTP <=> 4-(Cytidine 5'-diphospho)-2-C-methyl-D-erythritol + Diphosphate (R05633, EC 2.7.7.60). Catalysed by 2-C-methyl-D-erythritol 4-phosphate cytidylyltransferase: ispD (BTD91_08775).
Step 4: 4-(Cytidine 5'-diphospho)-2-C-methyl-D-erythritol <=> 2-Phospho-4-(cytidine 5'-diphospho)-2-C-methyl-D-erythritol. 4-(Cytidine 5'-diphospho)-2-C-methyl-D-erythritol + ATP <=> 2-Phospho-4-(cytidine 5'-diphospho)-2-C-methyl-D-erythritol + ADP (R05634, EC 2.7.1.148). Catalysed by 4-diphosphocytidyl-2-C-methyl-D-erythritol kinase: ispE (BTD91_10235).
Step 5: 2-Phospho-4-(cytidine 5'-diphospho)-2-C-methyl-D-erythritol <=> 2-C-Methyl-D-erythritol 2,4-cyclodiphosphate. 2-Phospho-4-(cytidine 5'-diphospho)-2-C-methyl-D-erythritol <=> 2-C-Methyl-D-erythritol 2,4-cyclodiphosphate + CMP (R05637, EC 4.6.1.12). Catalysed by 2-C-methyl-D-erythritol 2,4-cyclodiphosphate synthase: ispF (BTD91_08780).
Step 6: 2-C-Methyl-D-erythritol 2,4-cyclodiphosphate <=> 1-Hydroxy-2-methyl-2-butenyl 4-diphosphate. 2-C-Methyl-D-erythritol 2,4-cyclodiphosphate + 2 Reduced ferredoxin <=> 1-Hydroxy-2-methyl-2-butenyl 4-diphosphate + H2O + 2 Oxidized ferredoxin (R08689, EC 1.17.7.1). Catalysed by (E)-4-hydroxy-3-methylbut-2-enyl-diphosphate synthase: ispG (BTD91_03300). Alternatively: 1-Hydroxy-2-methyl-2-butenyl 4-diphosphate + H2O + Oxidized flavodoxin <=> 2-C-Methyl-D-erythritol 2,4-cyclodiphosphate + Reduced flavodoxin (R10859, EC 1.17.7.3). Catalysed by (E)-4-hydroxy-3-methylbut-2-enyl-diphosphate synthase: ispG.
Step 7: 1-Hydroxy-2-methyl-2-butenyl 4-diphosphate <=> Isopentenyl diphosphate. 1-Hydroxy-2-methyl-2-butenyl 4-diphosphate + 2 Reduced ferredoxin + 2 H+ <=> Isopentenyl diphosphate + 2 Oxidized ferredoxin + H2O (R05884, EC 1.17.7.4). Catalysed by 4-hydroxy-3-methylbut-2-en-1-yl diphosphate reductase: ispH (BTD91_03655).
Step 8: Isopentenyl diphosphate <=> Dimethylallyl diphosphate. Reaction R01123. No gene is listed for this step.

Pimeloyl-ACP biosynthesis, BioC-BioH pathway, malonyl-ACP => pimeloyl-ACP (module M00572, partly present)
Step 1: Malonyl-[acyl-carrier protein] <=> Malonyl-[acp] methyl ester. S-Adenosyl-L-methionine + Malonyl-[acyl-carrier protein] <=> S-Adenosyl-L-homocysteine + Malonyl-[acp] methyl ester (R09543, EC 2.1.1.197). Catalysed by malonyl-CoA O-methyltransferase: bioC (BTD91_11570).
Step 2: Malonyl-[acp] methyl ester <=> 3-Ketoglutaryl-[acp] methyl ester. Malonyl-[acp] methyl ester + Malonyl-[acyl-carrier protein] <=> 3-Ketoglutaryl-[acp] methyl ester + CO2 + Acyl-carrier protein (R10115, EC 2.3.1.179, 2.3.1.41). Catalysed by 3-oxoacyl-[acyl-carrier-protein] synthase I: fabB, BTD91_10360; 3-oxoacyl-[acyl-carrier-protein] synthase II: fabF, BTD91_10345.
Step 3: 3-Ketoglutaryl-[acp] methyl ester <=> 3-Hydroxyglutaryl-[acp] methyl ester. 3-Ketoglutaryl-[acp] methyl ester + NADPH + H+ <=> 3-Hydroxyglutaryl-[acp] methyl ester + NADP+ (R10116, EC 1.1.1.100). Catalysed by 3-oxoacyl-[acyl-carrier protein] reductase: fabG, BTD91_17200.
Step 4: 3-Hydroxyglutaryl-[acp] methyl ester <=> Enoylglutaryl-[acp] methyl ester. 3-Hydroxyglutaryl-[acp] methyl ester <=> Enoylglutaryl-[acp] methyl ester + H2O (R10117, EC 4.2.1.59). Catalysed by 3-hydroxyacyl-[acyl-carrier-protein] dehydratase: fabZ.
Step 5: Enoylglutaryl-[acp] methyl ester <=> Glutaryl-[acp] methyl ester. Reaction R10118. No gene is listed for this step.
Step 6: Glutaryl-[acp] methyl ester <=> 3-Ketopimeloyl-[acp] methyl ester. Glutaryl-[acp] methyl ester + Malonyl-[acyl-carrier protein] <=> 3-Ketopimeloyl-[acp] methyl ester + CO2 + Acyl-carrier protein (R10119, EC 2.3.1.179, 2.3.1.41). Catalysed by 3-oxoacyl-[acyl-carrier-protein] synthase I: fabB, BTD91_10360; 3-oxoacyl-[acyl-carrier-protein] synthase II: fabF, BTD91_10345.
Step 7: 3-Ketopimeloyl-[acp] methyl ester <=> 3-Hydroxypimeloyl-[acp] methyl ester. 3-Ketopimeloyl-[acp] methyl ester + NADPH + H+ <=> 3-Hydroxypimeloyl-[acp] methyl ester + NADP+ (R10120, EC 1.1.1.100). Catalysed by 3-oxoacyl-[acyl-carrier protein] reductase: fabG, BTD91_17200.
Step 8: 3-Hydroxypimeloyl-[acp] methyl ester <=> Enoylpimeloyl-[acp] methyl ester. 3-Hydroxypimeloyl-[acp] methyl ester <=> Enoylpimeloyl-[acp] methyl ester + H2O (R10121, EC 4.2.1.59). Catalysed by 3-hydroxyacyl-[acyl-carrier-protein] dehydratase: fabZ.
Step 9: Enoylpimeloyl-[acp] methyl ester <=> Pimeloyl-[acyl-carrier protein] methyl ester. Reaction R10122. No gene is listed for this step.
Step 10: Pimeloyl-[acyl-carrier protein] methyl ester <=> Pimeloyl-[acyl-carrier protein]. Pimeloyl-[acyl-carrier protein] methyl ester + H2O <=> Pimeloyl-[acyl-carrier protein] + Methanol (R09725, EC 3.1.1.85). Catalysed by pimeloyl-[acyl-carrier protein] methyl ester esterase: bioH (BTD91_05690).

Formaldehyde assimilation, serine pathway (module M00346, partly present)
Step 1: Glycine <=> L-Serine. Reaction R00945 (BTD91_02905, BTD91_20540), as in step 1 of module M00140.
Step 2: L-Serine <=> Hydroxypyruvate. L-Serine + Glyoxylate <=> Hydroxypyruvate + Glycine (R00588, EC 2.6.1.45). Catalysed by alanine-glyoxylate transaminase / serine-glyoxylate transaminase / serine-pyruvate transaminase: BTD91_04815.
Step 3: Hydroxypyruvate <=> D-Glycerate. D-Glycerate + NAD+ <=> Hydroxypyruvate + NADH + H+ (R01388, EC 1.1.1.29). Catalysed by glycerate dehydrogenase: BTD91_04640.
Step 4: D-Glycerate <=> 2-Phospho-D-glycerate. D-Glycerate + ATP <=> 2-Phospho-D-glycerate + ADP (R08572, EC 2.7.1.165). Catalysed by glycerate 2-kinase: BTD91_17930; glycerate 2-kinase: BTD91_16595.
Step 5: 2-Phospho-D-glycerate <=> Phosphoenolpyruvate. Reaction R00658 (eno), as in step 2 of module M00003.
Step 6: Phosphoenolpyruvate <=> Oxaloacetate. Reaction R00345 (ppc), as in step 3 of module M00173.
Step 7: Oxaloacetate <=> (S)-Malate. Reaction R00342 (mdh), as in step 10 of module M00009.
Step 8: (S)-Malate <=> L-Malyl-CoA. Reaction R01256. No gene is listed for this step.
Step 9: L-Malyl-CoA <=> Glyoxylate. Reaction R00473. No gene is listed for this step.
Step 10: Glyoxylate <=> Glycine. Reaction R00588 (BTD91_04815), as in step 2 of module M00346.

Photorespiration (module M00532, partly present)
Step 1: D-Ribulose 1,5-bisphosphate <=> 2-Phosphoglycolate + 3-Phospho-D-glycerate. Reaction R03140. No gene is listed for this step.
Step 2: 2-Phosphoglycolate <=> Glycolate. 2-Phosphoglycolate + H2O <=> Glycolate + Orthophosphate (R01334, EC 3.1.3.18). Catalysed by phosphoglycolate phosphatase: BTD91_07655.
Step 3: Glycolate + Oxygen <=> Glyoxylate + Hydrogen peroxide. Reaction R00475. No gene is listed for this step.
Step 4: Hydrogen peroxide => Oxygen. 2 Hydrogen peroxide <=> Oxygen + 2 H2O (R00009, EC 1.11.1.6). Catalysed by catalase: BTD91_17935.
Step 5: From the product of step 3: Glyoxylate + L-Glutamate <=> 2-Oxoglutarate + Glycine. Glycine + 2-Oxoglutarate <=> Glyoxylate + L-Glutamate (R00372, EC 2.6.1.44, 2.6.1.-). Catalysed by alanine-glyoxylate transaminase / serine-glyoxylate transaminase / serine-pyruvate transaminase: BTD91_04815; 2-aminoadipate transaminase: BTD91_16740.
* Alternative to step 5: Glyoxylate <=> Glycine. L-Alanine + Glyoxylate <=> Pyruvate + Glycine (R00369, EC 2.6.1.44, 2.6.1.-). Catalysed by alanine-glyoxylate transaminase / serine-glyoxylate transaminase / serine-pyruvate transaminase: BTD91_04815; 2-aminoadipate transaminase: BTD91_16740.
Step 6: Glycine <=> L-Serine. Reaction R00945 (BTD91_02905, BTD91_20540), as in step 1 of module M00140.
Step 7: L-Serine + Glyoxylate <=> Hydroxypyruvate + Glycine. Reaction R00588 (BTD91_04815), as in step 2 of module M00346.
Step 8: Hydroxypyruvate <=> D-Glycerate. Reaction R01388 (BTD91_04640), as in step 3 of module M00346.
Step 9: D-Glycerate <=> 3-Phospho-D-glycerate. Reaction R01514. No gene is listed for this step.
Step 10: From the product of step 7: Glycine <=> Ammonia. Reaction R01221 (gcvP, BTD91_07585, lpdA, gcvT, gcvH), as in step 4 of module M00621.

Siroheme biosynthesis, glutamyl-tRNA => siroheme (module M00846, partly present)
Step 1: L-Glutamyl-tRNA(Glu) <=> (S)-4-Amino-5-oxopentanoate. Reaction R04109 (hemA), as in step 2 of module M00121.
Step 2: (S)-4-Amino-5-oxopentanoate <=> 5-Aminolevulinate. Reaction R02272 (hemL), as in step 3 of module M00121.
Step 3: 5-Aminolevulinate <=> Porphobilinogen. Reaction R00036 (hemB), as in step 4 of module M00121.
Step 4: Porphobilinogen <=> Hydroxymethylbilane. Reaction R00084 (hemC), as in step 5 of module M00121.
Step 5: Hydroxymethylbilane <=> Uroporphyrinogen III. Reaction R03165 (BTD91_06785), as in step 6 of module M00121.
Step 6: Uroporphyrinogen III <=> Precorrin 2. 2 S-Adenosyl-L-methionine + Uroporphyrinogen III <=> 2 S-Adenosyl-L-homocysteine + Precorrin 2 (R03194, EC 2.1.1.107). Catalysed by uroporphyrin-III C-methyltransferase: cobA (BTD91_19855); uroporphyrin-III C-methyltransferase: BTD91_06780.
Step 7: Precorrin 2 <=> Sirohydrochlorin. Precorrin 2 + NAD+ <=> Sirohydrochlorin + NADH + H+ (R03947, EC 1.3.1.76). Catalysed by precorrin-2 dehydrogenase: BTD91_14220.
Step 8: Sirohydrochlorin <=> Siroheme. Reaction R02864. No gene is listed for this step.

Pantothenate biosynthesis, valine/L-aspartate => pantothenate (module M00119, partly present)
Step 1: L-Valine <=> 3-Methyl-2-oxobutanoic acid. Reaction R01214 (BTD91_06375), as in step 5 of module M00019.
Step 2: 3-Methyl-2-oxobutanoic acid <=> 2-Dehydropantoate. 5,10-Methylenetetrahydrofolate + 3-Methyl-2-oxobutanoic acid + H2O <=> Tetrahydrofolate + 2-Dehydropantoate (R01226, EC 2.1.2.11). Catalysed by 3-methyl-2-oxobutanoate hydroxymethyltransferase: panB (BTD91_09160).
Step 3: 2-Dehydropantoate <=> (R)-Pantoate. (R)-Pantoate + NADP+ <=> 2-Dehydropantoate + NADPH + H+ (R02472, EC 1.1.1.169). Catalysed by 2-dehydropantoate 2-reductase: panE (BTD91_09925).
Step 4: New starting compound: L-Aspartate <=> beta-Alanine. L-Aspartate <=> beta-Alanine + CO2 (R00489, EC 4.1.1.11). Catalysed by aspartate 1-decarboxylase: panP (BTD91_12360).
Step 5: (R)-Pantoate + beta-Alanine <=> Pantothenate. ATP + (R)-Pantoate + beta-Alanine <=> AMP + Diphosphate + Pantothenate (R02473, EC 6.3.2.1). Catalysed by pantoate--beta-alanine ligase: panC (BTD91_09155).

Purine degradation, xanthine => urea (module M00546, partly present)
Step 1: Xanthine <=> Urate. Reaction R02103 (xdhA, xdhB), as in step 7 of module M00958.
Step 2: Urate <=> 5-Hydroxyisourate. Reaction R02106 or R09514. No gene is listed for this step.
Step 3: 5-Hydroxyisourate <=> 5-Hydroxy-2-oxo-4-ureido-2,5-dihydro-1H-imidazole-5-carboxylate. 5-Hydroxyisourate + H2O <=> 5-Hydroxy-2-oxo-4-ureido-2,5-dihydro-1H-imidazole-5-carboxylate (R06601, EC 3.5.2.17). Catalysed by 5-hydroxyisourate hydrolase: uraH (BTD91_16520).
Step 4: 5-Hydroxy-2-oxo-4-ureido-2,5-dihydro-1H-imidazole-5-carboxylate <=> (S)-Allantoin. 5-Hydroxy-2-oxo-4-ureido-2,5-dihydro-1H-imidazole-5-carboxylate <=> (S)-Allantoin + CO2 (R06604, EC 4.1.1.97). Catalysed by 2-oxo-4-hydroxy-4-carboxy-5-ureidoimidazoline decarboxylase: uraD (BTD91_16510).
Step 5: (S)-Allantoin <=> Allantoate. (S)-Allantoin + H2O <=> Allantoate (R02425, EC 3.5.2.5). Catalysed by allantoinase: puuE (BTD91_16515).
Step 6: Allantoate <=> Urea. Allantoate + H2O <=> (S)-Ureidoglycolate + Urea (R02422, EC 3.5.3.4). Catalysed by allantoicase: alc (BTD91_16505).

Pyrimidine deoxyribonucleotide biosynthesis, UDP => dTTP (module M00938, partly present)
Step 1: UDP <=> dUDP. Reaction R02018 (nrdA, nrdB), as in step 7 of module M00053.
Step 2: dUDP <=> dUTP. Reaction R02331 (ndk), as in step 8 of module M00053.
Step 3: dUTP <=> dUMP. Reaction R02100. No gene is listed for this step.
Step 4: dUMP <=> dTMP. dUMP + 5,10-Methylenetetrahydrofolate <=> Dihydrofolate + dTMP (R02101, EC 2.1.1.45). Catalysed by thymidylate synthase: BTD91_03775.
Step 5: dTMP <=> dTDP. ATP + dTMP <=> ADP + dTDP (R02094, EC 2.7.4.9). Catalysed by dTMP kinase: BTD91_01440.
Step 6: dTDP <=> dTTP. ATP + dTDP <=> ADP + dTTP (R02093, EC 2.7.4.6). Catalysed by nucleoside-diphosphate kinase: ndk.

GABA biosynthesis, prokaryotes, putrescine => GABA (module M00136, partly present)
Step 1: Putrescine <=> gamma-L-Glutamylputrescine. ATP + L-Glutamate + Putrescine <=> ADP + Orthophosphate + gamma-L-Glutamylputrescine (R07414, EC 6.3.1.11). Catalysed by gamma-glutamylputrescine synthase: BTD91_16580.
Step 2: gamma-L-Glutamylputrescine <=> gamma-Glutamyl-gamma-aminobutyraldehyde. gamma-L-Glutamylputrescine + H2O + Oxygen <=> gamma-Glutamyl-gamma-aminobutyraldehyde + Ammonia + Hydrogen peroxide (R07415, EC 1.4.3.-). Catalysed by gamma-glutamylputrescine oxidase: BTD91_16560.
Step 3: gamma-Glutamyl-gamma-aminobutyraldehyde <=> 4-(L-gamma-Glutamylamino)butanoate. gamma-Glutamyl-gamma-aminobutyraldehyde + NAD+ + H2O <=> 4-(L-gamma-Glutamylamino)butanoate + NADH + H+ (R07417, EC 1.2.1.99). Catalysed by 4-(gamma-glutamylamino)butanal dehydrogenase: BTD91_16565. Alternatively: gamma-Glutamyl-gamma-aminobutyraldehyde + NADP+ + H2O <=> 4-(L-gamma-Glutamylamino)butanoate + NADPH + H+ (R07418, EC 1.2.1.99). Catalysed by 4-(gamma-glutamylamino)butanal dehydrogenase: BTD91_16565.
Step 4: 4-(L-gamma-Glutamylamino)butanoate <=> 4-Aminobutanoate. Reaction R07419. No gene is listed for this step.

Semi-phosphorylative Entner-Doudoroff pathway, gluconate => glycerate-3P (module M00308, partly present)
Step 1: D-Gluconic acid <=> 2-Dehydro-3-deoxy-D-gluconate. Reaction R01538. No gene is listed for this step.
Step 2: 2-Dehydro-3-deoxy-D-gluconate <=> 2-Dehydro-3-deoxy-6-phospho-D-gluconate. ATP + 2-Dehydro-3-deoxy-D-gluconate <=> ADP + 2-Dehydro-3-deoxy-6-phospho-D-gluconate (R01541, EC 2.7.1.45). Catalysed by 2-dehydro-3-deoxygluconokinase: BTD91_17480.
Step 3: 2-Dehydro-3-deoxy-6-phospho-D-gluconate <=> D-Glyceraldehyde 3-phosphate + Pyruvate (R05605, EC 4.1.2.14). Catalysed by 2-dehydro-3-deoxyphosphogluconate aldolase / (4S)-4-hydroxy-2-oxoglutarate aldolase: BTD91_17485, BTD91_18860.
Step 4: D-Glyceraldehyde 3-phosphate <=> 3-Phospho-D-glyceroyl phosphate. Reaction R01061 (gap, BTD91_15620), as in step 5 of module M00003.
Step 5: 3-Phospho-D-glyceroyl phosphate <=> 3-Phospho-D-glycerate. Reaction R01512 (BTD91_08585), as in step 4 of module M00003.

GABA (gamma-Aminobutyrate) shunt (module M00027, partly present)
Step 1: L-Glutamate <=> 4-Aminobutanoate. Reaction R00261. No gene is listed for this step.
Step 2: 4-Aminobutanoate <=> Succinate semialdehyde. 4-Aminobutanoate + 2-Oxoglutarate <=> Succinate semialdehyde + L-Glutamate (R01648, EC 2.6.1.19). Catalysed by 4-aminobutyrate aminotransferase / (S)-3-amino-2-methylpropionate transaminase / 5-aminovalerate transaminase: gabT (BTD91_16540).
Step 3: Succinate semialdehyde <=> Succinate. Succinate semialdehyde + NAD+ + H2O <=> Succinate + NADH + H+ (R00713, EC 1.2.1.16). Catalysed by succinate-semialdehyde dehydrogenase / glutarate-semialdehyde dehydrogenase: BTD91_16545, BTD91_18365. Alternatively: Succinate semialdehyde + NADP+ + H2O <=> Succinate + NADPH + H+ (R00714, EC 1.2.1.16, 1.2.1.79). Catalysed by succinate-semialdehyde dehydrogenase / glutarate-semialdehyde dehydrogenase: BTD91_16545, BTD91_18365.

Isoleucine biosynthesis, pyruvate => 2-oxobutanoate (module M00535, partly present)
Step 1: Pyruvate <=> (R)-2-Methylmalate. Reaction R07399. No gene is listed for this step.
Step 2: (R)-2-Methylmalate <=> 2-Methylmaleate. (R)-2-Methylmalate <=> 2-Methylmaleate + H2O (R03896, EC 4.2.1.35). Catalysed by 3-isopropylmalate/(R)-2-methylmalate dehydratase large subunit: leuC; 3-isopropylmalate/(R)-2-methylmalate dehydratase small subunit: leuD.
Step 3: 2-Methylmaleate <=> D-erythro-3-Methylmalate. 2-Methylmaleate + H2O <=> D-erythro-3-Methylmalate (R03898, EC 4.2.1.35). Catalysed by 3-isopropylmalate/(R)-2-methylmalate dehydratase large subunit: leuC; 3-isopropylmalate/(R)-2-methylmalate dehydratase small subunit: leuD.
Step 4: D-erythro-3-Methylmalate <=> 2-Oxobutanoate. 2-Oxobutanoate + CO2 + NADH + H+ <=> D-erythro-3-Methylmalate + NAD+ (R00994, EC 1.1.1.85). Catalysed by 3-isopropylmalate dehydrogenase: leuB.

Cysteine biosynthesis, methionine => cysteine (module M00609, partly present)
Step 1: L-Methionine <=> S-Adenosyl-L-methionine. Orthophosphate + Diphosphate + S-Adenosyl-L-methionine <=> ATP + L-Methionine + H2O (R00177, EC 2.5.1.6). Catalysed by S-adenosylmethionine synthetase: metK (BTD91_08555).
Step 2: S-Adenosyl-L-methionine <=> S-Adenosyl-L-homocysteine. Reaction R10404. No gene is listed for this step.
Step 3: S-Adenosyl-L-homocysteine <=> S-Ribosyl-L-homocysteine. S-Adenosyl-L-homocysteine + H2O <=> S-Ribosyl-L-homocysteine + Adenine (R00194, EC 3.2.2.9). Catalysed by adenosylhomocysteine nucleosidase: mtnN (BTD91_04005).
Step 4: S-Ribosyl-L-homocysteine <=> L-Homocysteine. S-Ribosyl-L-homocysteine <=> (S)-4,5-Dihydroxypentane-2,3-dione + L-Homocysteine (R01291, EC 4.4.1.21). Catalysed by S-ribosylhomocysteine lyase: luxS (BTD91_09020).
Step 5: L-Homocysteine <=> L-Cystathionine. Reaction R10305. No gene is listed for this step.
Step 6: L-Cystathionine <=> L-Cysteine. Reaction R01001. No gene is listed for this step.

Arginine succinyltransferase pathway, arginine => glutamate (module M00879, partly present)
Step 1: L-Arginine <=> N2-Succinyl-L-arginine. Succinyl-CoA + L-Arginine <=> CoA + N2-Succinyl-L-arginine (R00832, EC 2.3.1.109). Catalysed by arginine N-succinyltransferase: astA (BTD91_07680).
Step 2: N2-Succinyl-L-arginine <=> N2-Succinyl-L-ornithine. Reaction R04189. No gene is listed for this step.
Step 3: N2-Succinyl-L-ornithine <=> N-Succinyl-L-glutamate 5-semialdehyde. Reaction R04217. No gene is listed for this step.
Step 4: N-Succinyl-L-glutamate 5-semialdehyde <=> N-Succinyl-L-glutamate. N-Succinyl-L-glutamate 5-semialdehyde + NAD+ + H2O <=> N-Succinyl-L-glutamate + NADH + H+ (R05049, EC 1.2.1.71). Catalysed by succinylglutamic semialdehyde dehydrogenase: astD (BTD91_07685).
Step 5: N-Succinyl-L-glutamate <=> L-Glutamate. N-Succinyl-L-glutamate + H2O <=> L-Glutamate + Succinate (R00411, EC 3.5.1.96). Catalysed by succinylglutamate desuccinylase: BTD91_12980.

C10-C20 isoprenoid biosynthesis, bacteria (module M00364, partly present)
Step 1: Dimethylallyl diphosphate + Isopentenyl diphosphate <=> Geranyl diphosphate. Dimethylallyl diphosphate + Isopentenyl diphosphate <=> Diphosphate + Geranyl diphosphate (R01658, EC 2.5.1.1). Catalysed by farnesyl diphosphate synthase: ispA (BTD91_03035).
Step 2: Geranyl diphosphate + Isopentenyl diphosphate <=> trans,trans-Farnesyl diphosphate. Geranyl diphosphate + Isopentenyl diphosphate <=> Diphosphate + trans,trans-Farnesyl diphosphate (R02003, EC 2.5.1.10). Catalysed by farnesyl diphosphate synthase: ispA.
Step 3: trans,trans-Farnesyl diphosphate + Isopentenyl diphosphate <=> Geranylgeranyl diphosphate. Reaction R02061. No gene is listed for this step.

Polyamine biosynthesis, arginine => agmatine => putrescine => spermidine (module M00133, partly present)
Step 1: L-Arginine <=> Agmatine. L-Arginine <=> Agmatine + CO2 (R00566, EC 4.1.1.19). Catalysed by arginine decarboxylase: speA (BTD91_00305).
Step 2: Agmatine <=> Putrescine. Agmatine + H2O <=> Putrescine + Urea (R01157, EC 3.5.3.11). Catalysed by agmatinase: speB (BTD91_00300).
Step 3: New starting compound: S-Adenosyl-L-methionine <=> S-Adenosylmethioninamine. Reaction R00178. No gene is listed for this step.
Step 4: S-Adenosylmethioninamine + Putrescine <=> Spermidine. Reaction R01920. No gene is listed for this step.

Acylglycerol degradation (module M00098, partly present)
Step 1: Triacylglycerol <=> 1,2-Diacyl-sn-glycerol. Triacylglycerol + H2O <=> 1,2-Diacyl-sn-glycerol + Fatty acid (R02250, EC 3.1.1.3). Catalysed by triacylglycerol lipase: BTD91_18170.
Step 2: 1,2-Diacyl-sn-glycerol <=> 1-Acylglycerol. 1,2-Diacyl-sn-glycerol + H2O <=> 1-Acylglycerol + Fatty acid (R02687, EC 3.1.1.3). Catalysed by triacylglycerol lipase: BTD91_18170.
Step 3: 1-Acylglycerol <=> Glycerol. Reaction R01351. No gene is listed for this step.

GDP-DDmanHep biosynthesis, sedoheptulose-7P => GDP-DDmanHep (module M01028, partly present)
Step 1: Sedoheptulose 7-phosphate <=> D-glycero-alpha-D-manno-Heptose 7-phosphate (R09769, EC 5.3.1.28). Catalysed by D-sedoheptulose 7-phosphate isomerase: lpcA.
Step 2: D-glycero-alpha-D-manno-Heptose 7-phosphate <=> D-glycero-alpha-D-manno-Heptose 1,7-bisphosphate. Reaction R09770. No gene is listed for this step.
Step 3: D-glycero-alpha-D-manno-Heptose 1,7-bisphosphate <=> D-glycero-alpha-D-manno-Heptose 1-phosphate. D-glycero-alpha-D-manno-Heptose 1,7-bisphosphate + H2O <=> D-glycero-alpha-D-manno-Heptose 1-phosphate + Orthophosphate (R09771, EC 3.1.3.83). Catalysed by D-glycero-D-manno-heptose 1,7-bisphosphate phosphatase: gmhB.
Step 4: D-glycero-alpha-D-manno-Heptose 1-phosphate <=> GDP-D-glycero-alpha-D-manno-heptose. Reaction R09772. No gene is listed for this step.

GDP-Man biosynthesis, Man => GDP-Man (module M01015, partly present)
Step 1: D-Mannose <=> D-Mannose 6-phosphate. Reaction R01326. No gene is listed for this step.
Step 2: D-Mannose 6-phosphate <=> D-Mannose 1-phosphate (R01818, EC 5.4.2.8). Catalysed by phosphomannomutase: BTD91_15480, BTD91_15545.
Step 3: D-Mannose 1-phosphate <=> GDP-mannose. GTP + D-Mannose 1-phosphate <=> Diphosphate + GDP-mannose (R00885, EC 2.7.7.13). Catalysed by mannose-1-phosphate guanylyltransferase: BTD91_15475.

Further reactions
* 3-Hydroxypropionyl-CoA <=> Propenoyl-CoA. 3-Hydroxypropionyl-CoA <=> Propenoyl-CoA + H2O (R03045, EC 4.2.1.17). Catalysed by 3-hydroxyacyl-CoA dehydrogenase / enoyl-CoA hydratase / 3-hydroxybutyryl-CoA epimerase: fadJ; 3-hydroxyacyl-CoA dehydrogenase / enoyl-CoA hydratase / 3-hydroxybutyryl-CoA epimerase / enoyl-CoA isomerase: fadB.
* Propenoyl-CoA <=> Propanoyl-CoA. Propanoyl-CoA + NADP+ <=> Propenoyl-CoA + NADPH + H+ (R00919, EC 1.3.1.-). Catalysed by acrylyl-CoA reductase (NADPH): BTD91_06160.
* Acetaldehyde <=> Acetyl-CoA. Acetaldehyde + CoA + NAD+ <=> Acetyl-CoA + NADH + H+ (R00228, EC 1.2.1.10). Catalysed by acetaldehyde dehydrogenase / alcohol dehydrogenase: adhE (BTD91_01765).
* 3-Oxo-OPC8-CoA <=> OPC6-CoA. OPC6-CoA + Acetyl-CoA <=> CoA + 3-Oxo-OPC8-CoA (R07891, EC 2.3.1.16). Catalysed by acetyl-CoA acyltransferase: fadA, fadI.
* 3-Oxo-OPC6-CoA <=> OPC4-CoA. OPC4-CoA + Acetyl-CoA <=> CoA + 3-Oxo-OPC6-CoA (R07895, EC 2.3.1.16). Catalysed by acetyl-CoA acyltransferase: fadA, fadI.
* 3-Oxo-OPC4-CoA <=> (+)-7-Isojasmonic acid CoA. (+)-7-Isojasmonic acid CoA + Acetyl-CoA <=> CoA + 3-Oxo-OPC4-CoA (R07899, EC 2.3.1.16). Catalysed by acetyl-CoA acyltransferase: fadA, fadI.
* Acetoacetyl-CoA <=> (R)-3-Hydroxybutanoyl-CoA. (R)-3-Hydroxybutanoyl-CoA + NADP+ <=> Acetoacetyl-CoA + NADPH + H+ (R01977, EC 1.1.1.36). Catalysed by acetoacetyl-CoA reductase: BTD91_19625.
* 2-Oxoglutarate <=> L-Glutamate. L-Glutamate + NADP+ + H2O <=> 2-Oxoglutarate + Ammonia + NADPH + H+ (R00248, EC 1.4.1.13, 1.4.1.4). Catalysed by glutamate dehydrogenase (NADP+): gdhA (BTD91_05255); glutamate synthase (NADPH) large chain: gltB (BTD91_03980), gltB (BTD91_03990); glutamate synthase (NADPH) small chain: BTD91_03985, BTD91_03995.
* 5'-Methylthioadenosine <=> 5-Methylthio-D-ribose. 5'-Methylthioadenosine + H2O <=> Adenine + 5-Methylthio-D-ribose (R01401, EC 3.2.2.9). Catalysed by adenosylhomocysteine nucleosidase: mtnN.
* 5'-Methylthioadenosine <=> S-Methyl-5-thio-D-ribose 1-phosphate. 5'-Methylthioadenosine + Orthophosphate <=> Adenine + S-Methyl-5-thio-D-ribose 1-phosphate (R01402, EC 2.4.2.28). Catalysed by purine-nucleoside/S-methyl-5'-thioadenosine phosphorylase / adenosine deaminase: pgeF.
* 4-Methylthio-2-oxobutanoic acid <=> L-Methionine. 4-Methylthio-2-oxobutanoic acid + L-Glutamate <=> L-Methionine + 2-Oxoglutarate (R07396, EC 2.6.1.57). Catalysed by aromatic-amino-acid transaminase: BTD91_12440.
* (S)-3-Hydroxy-3-methylglutaryl-CoA <=> (R)-Mevalonate. (R)-Mevalonate + CoA + 2 NADP+ <=> (S)-3-Hydroxy-3-methylglutaryl-CoA + 2 NADPH + 2 H+ (R02082, EC 1.1.1.34). Catalysed by hydroxymethylglutaryl-CoA reductase (NADPH): BTD91_14925.
* trans-Anhydromevalonate 5-phosphate <=> Isopentenyl phosphate. trans-Anhydromevalonate 5-phosphate <=> Isopentenyl phosphate + CO2 (R12895, EC 4.1.1.126). Catalysed by flavin prenyltransferase: BTD91_08100.
* 5-Aminopentanoate <=> 5-Oxopentanoate. 5-Aminopentanoate + 2-Oxoglutarate <=> 5-Oxopentanoate + L-Glutamate (R02274, EC 2.6.1.48). Catalysed by 4-aminobutyrate aminotransferase / (S)-3-amino-2-methylpropionate transaminase / 5-aminovalerate transaminase: gabT.
* 5-Oxopentanoate <=> Glutarate. 5-Oxopentanoate + NAD+ + H2O <=> Glutarate + NADH + H+ (R02401, EC 1.2.1.20). Catalysed by succinate-semialdehyde dehydrogenase / glutarate-semialdehyde dehydrogenase: BTD91_16545, BTD91_18365.
* (S)-2-Hydroxyglutarate <=> 2-Oxoglutarate. (S)-2-Hydroxyglutarate + Quinone <=> 2-Oxoglutarate + Hydroquinone (R12217, EC 1.1.5.13). Catalysed by (S)-2-hydroxyglutarate dehydrogenase: lhgO (BTD91_17530).
* L-Lysine <=> D-Lysine (R00460, EC 5.1.1.10). Catalysed by amino-acid racemase: BTD91_17810; amino-acid racemase: alr (BTD91_19820).
* L-2-Aminoadipate <=> 2-Oxoadipate. L-2-Aminoadipate + 2-Oxoglutarate <=> 2-Oxoadipate + L-Glutamate (R01939, EC 2.6.1.39). Catalysed by 2-aminoadipate transaminase: BTD91_16740.
* (R)-2-Hydroxyglutarate <=> 2-Oxoglutarate (R13036, EC 1.1.-.-). Catalysed by (R)-2-hydroxyglutarate dehydrogenase: BTD91_00410.
* Hydrogenobyrinate a,c diamide <=> Cob(II)yrinate a,c diamide. Hydrogenobyrinate a,c diamide + Cobalt ion + ATP + H2O <=> Cob(II)yrinate a,c diamide + Orthophosphate + ADP + H+ (R05227, EC 6.6.1.2). Catalysed by cobaltochelatase CobS: BTD91_18390; cobaltochelatase CobT: BTD91_18385.
* Uridine <=> alpha-D-Ribose 1-phosphate. Uridine + Orthophosphate <=> Uracil + alpha-D-Ribose 1-phosphate (R01876, EC 2.4.2.2, 2.4.2.3). Catalysed by uridine phosphorylase: udp (BTD91_11360); purine/pyrimidine-nucleoside phosphorylase: BTD91_16790.
* 5-Carboxy-2-pentenoyl-CoA <=> (3S)-3-Hydroxyadipyl-CoA. 5-Carboxy-2-pentenoyl-CoA + H2O <=> (3S)-3-Hydroxyadipyl-CoA (R06942, EC 4.2.1.17). Catalysed by 3-hydroxyacyl-CoA dehydrogenase / enoyl-CoA hydratase / 3-hydroxybutyryl-CoA epimerase: fadJ; 3-hydroxyacyl-CoA dehydrogenase / enoyl-CoA hydratase / 3-hydroxybutyryl-CoA epimerase / enoyl-CoA isomerase: fadB.
* (3S)-3-Hydroxyadipyl-CoA <=> 3-Oxoadipyl-CoA. (3S)-3-Hydroxyadipyl-CoA + NAD+ <=> 3-Oxoadipyl-CoA + NADH + H+ (R06941, EC 1.1.1.35). Catalysed by 3-hydroxyacyl-CoA dehydrogenase / enoyl-CoA hydratase / 3-hydroxybutyryl-CoA epimerase: fadJ; 3-hydroxyacyl-CoA dehydrogenase / enoyl-CoA hydratase / 3-hydroxybutyryl-CoA epimerase / enoyl-CoA isomerase: fadB.
* 3-Oxoadipyl-CoA <=> Succinyl-CoA. Succinyl-CoA + Acetyl-CoA <=> CoA + 3-Oxoadipyl-CoA (R00829, EC 2.3.1.16). Catalysed by acetyl-CoA acyltransferase: fadA, fadI.
* Coproporphyrin III <=> Fe-coproporphyrin III. Fe-coproporphyrin III + 2 H+ <=> Coproporphyrin III + Fe2+ (R11329, EC 4.99.1.9). Catalysed by protoporphyrin/coproporphyrin ferrochelatase: hemH.
* L-Leucine <=> 4-Methyl-2-oxopentanoate. L-Leucine + 2-Oxoglutarate <=> 4-Methyl-2-oxopentanoate + L-Glutamate (R01090, EC 2.6.1.42). Catalysed by branched-chain amino acid aminotransferase: BTD91_06375.
* Oxaloacetate <=> L-Aspartate. L-Aspartate + 2-Oxoglutarate <=> Oxaloacetate + L-Glutamate (R00355, EC 2.6.1.1). Catalysed by aspartate aminotransferase: BTD91_20065.
* Pyruvate <=> L-Alanine. L-Alanine + 2-Oxoglutarate <=> Pyruvate + L-Glutamate (R00258, EC 2.6.1.2). Catalysed by alanine-synthesizing transaminase: BTD91_10990.
* N-Acetyl-L-citrulline <=> L-Citrulline. N-Acetyl-L-citrulline + H2O <=> Acetate + L-Citrulline (R09107, EC 3.5.1.16). Catalysed by acetylornithine deacetylase: argE.
* Anthraniloyl-CoA <=> 2-Methylquinolin-4-ol. Anthraniloyl-CoA + 2 Malonyl-CoA <=> 2-Methylquinolin-4-ol + 3 CO2 + 3 CoA (R12049, EC 2.3.1.-). Catalysed by acyl carrier protein: acpP (BTD91_01460), BTD91_10410, BTD91_10415.
* Indoleglycerol phosphate <=> Indole. Indoleglycerol phosphate <=> Indole + D-Glyceraldehyde 3-phosphate (R02340, EC 4.2.1.20). Catalysed by tryptophan synthase alpha chain: trpA; tryptophan synthase beta chain: trpB.
* 5,10-Methylenetetrahydrofolate <=> 5-Methyltetrahydrofolate. 5-Methyltetrahydrofolate + NAD+ <=> 5,10-Methylenetetrahydrofolate + NADH + H+ (R07168, EC 1.5.1.54). Catalysed by methylenetetrahydrofolate reductase (NADH): metF (BTD91_07535).
* Thiamin monophosphate <=> Thiamine. Thiamin monophosphate + H2O <=> Thiamine + Orthophosphate (R02135, EC 3.1.3.1, 3.1.3.100). Catalysed by alkaline phosphatase: BTD91_01915; ribosome biogenesis GTPase / thiamine phosphate phosphatase: rsgA (BTD91_05145).
* Starch <=> Maltodextrin. Starch + n H2O <=> (n+1) Maltodextrin (R11261, EC 3.2.1.68). Catalysed by isoamylase: glgX (BTD91_17970).
* L-Threonine <=> 2-Oxobutanoate. L-Threonine <=> 2-Oxobutanoate + Ammonia (R00996, EC 4.3.1.19). Catalysed by threonine dehydratase: ilvA (BTD91_06365).
* (Gal)1 (GlcNAc)2 (S)1 <=> (Gal)1 (GlcNAc)1 (S)1. G13074 + H2O <=> G01391 + N-Acetyl-D-glucosamine (R07809, EC 3.2.1.52). Catalysed by hexosaminidase: BTD91_09250, BTD91_10310, BTD91_17490.
* (Gal)1 (GlcNAc)2 (S)2 <=> (Gal)1 (GlcNAc)1 (S)1. G13073 + H2O <=> G01391 + N-Acetyl-D-glucosamine 6-sulfate (R07810, EC 3.2.1.52). Catalysed by hexosaminidase: BTD91_09250, BTD91_10310, BTD91_17490.
* 7,8-Dihydroneopterin 3'-triphosphate <=> 6-Pyruvoyltetrahydropterin. 7,8-Dihydroneopterin 3'-triphosphate <=> 6-Pyruvoyltetrahydropterin + Triphosphate (R04286, EC 4.2.3.12). Catalysed by 6-pyruvoyltetrahydropterin/6-carboxytetrahydropterin synthase: queD.
* Ammonia <=> L-Glutamine. ATP + L-Glutamate + Ammonia <=> ADP + Orthophosphate + L-Glutamine (R00253, EC 6.3.1.2). Catalysed by glutamine synthetase: glnA (BTD91_05825).
* (2R)-3-Sulfolactate <=> 3-Sulfopyruvate. (2R)-3-Sulfolactate + NAD+ <=> 3-Sulfopyruvate + NADH + H+ (R07136, EC 1.1.1.37). Catalysed by malate dehydrogenase: mdh.
* O-Phospho-L-homoserine <=> L-Threonine. O-Phospho-L-homoserine + H2O <=> L-Threonine + Orthophosphate (R01466, EC 4.2.3.1). Catalysed by threonine synthase: thrC (BTD91_03930).
* Reduced FMN <=> FMN. Reduced FMN + NAD+ <=> FMN + NADH + H+ (R05705, EC 1.5.1.41). Catalysed by NAD(P)H-flavin reductase: fre (BTD91_06715).
* 5-Carboxymethyl-2-hydroxymuconate <=> 5-Carboxy-2-oxohept-3-enedioate (R04379, EC 5.3.3.10). Catalysed by 5-carboxymethyl-2-hydroxymuconate isomerase: BTD91_07445, BTD91_16745.
* Ascorbate <=> L-Ascorbate 6-phosphate. Protein N(pi)-phospho-L-histidine + Ascorbate <=> Protein histidine + L-Ascorbate 6-phosphate (R07671, EC 2.7.1.194). Catalysed by ascorbate PTS system EIIA or EIIAB component: BTD91_15745; ascorbate PTS system EIIB component: BTD91_15735; ascorbate PTS system EIIC component: BTD91_15740.
